A KEGG organism pathway
Organism: Heterocephalus glaber (naked mole-rat) (Eukaryotes > Animals > Mammals > Rodents) (part 8 of 15)
The steps and any description are KEGG's general ones. This genome's genes are matched to them by orthology.

[Further reactions]
* (Glc)3 (GlcNAc)2 (Man)9 (PP-Dol)1 + Protein asparagine <=> Dolichyl diphosphate + (Glc)3 (GlcNAc)2 (Man)9 (Asn)1. Protein asparagine + G00008 <=> Dolichyl diphosphate + G00009 (R05976, EC 2.4.99.18). Catalysed by dolichyl-diphosphooligosaccharide---protein glycosyltransferase subunit 4: Ost4 (101703893); dolichyl-diphosphooligosaccharide---protein glycosyltransferase: Stt3a (101700446), Stt3b (101708251); dolichyl-diphosphooligosaccharide---protein glycosyltransferase subunit 1 (ribophorin I): Rpn1 (101703063); dolichyl-diphosphooligosaccharide---protein glycosyltransferase subunit 2 (ribophorin II): Rpn2 (101706732); dolichyl-diphosphooligosaccharide---protein glycosyltransferase subunit DAD1/OST2: Dad1 (101706224); dolichyl-diphosphooligosaccharide---protein glycosyltransferase subunit DDOST/WBP1: Ddost (101716383).
* ADP + Orthophosphate <=> ATP + H2O. ATP + H2O <=> ADP + Orthophosphate (R00086, EC 3.6.1.15, 3.6.1.5, 3.6.1.-). Catalysed by adenosinetriphosphatase: Entpd2 (101726023); apyrase: Entpd3 (101696417), Entpd8 (101708535), Entpd1 (101715301); nucleoside-triphosphatase: Ntpcr (101704716).
* Malonyl-[acyl-carrier protein] + Hexadecanoyl-[acp] <=> 3-Oxostearoyl-[acp]. Hexadecanoyl-[acp] + Malonyl-[acyl-carrier protein] <=> 3-Oxostearoyl-[acp] + Acyl-carrier protein + CO2 (R07762, EC 2.3.1.179, 2.3.1.199). Catalysed by 3-oxoacyl-[acyl-carrier-protein] synthase II: Oxsm; elongation of very long chain fatty acids protein 6: Elovl6 (101721348).
* Octanoyl-[acp] <=> Octanoic acid. Octanoyl-[acp] + H2O <=> Acyl-carrier protein + Octanoic acid (R08157, EC 3.1.2.21). Catalysed by medium-chain acyl-[acyl-carrier-protein] hydrolase: Olah.
* Decanoyl-[acp] <=> Decanoic acid. Decanoyl-[acp] + H2O <=> Acyl-carrier protein + Decanoic acid (R08158, EC 3.1.2.21). Catalysed by medium-chain acyl-[acyl-carrier-protein] hydrolase: Olah.
* Tetradecanoyl-[acp] <=> Tetradecanoic acid. Tetradecanoyl-[acp] + H2O <=> Acyl-carrier protein + Tetradecanoic acid (R08159, EC 3.1.2.14). Catalysed by fatty acid synthase, animal type: Fasn.
* Hexadecanoyl-[acp] <=> Hexadecanoic acid. Hexadecanoyl-[acp] + H2O <=> Acyl-carrier protein + Hexadecanoic acid (R01706, EC 2.3.1.85). Catalysed by fatty acid synthase, animal type: Fasn.
* Hexadecanoic acid <=> Palmitoyl-CoA. Palmitoyl-CoA + H2O <=> CoA + Hexadecanoic acid (R01274, EC 3.1.2.2, 3.1.2.22). Catalysed by acyl-coenzyme A thioesterase 1/2/4: 101722826; palmitoyl-protein thioesterase: Ppt2 (101713926), Ppt1 (101718692); acyl-coenzyme A thioesterase 7: Acot7 (101705865).
* Palmitoyl-CoA + Retinol <=> CoA + Retinyl palmitate (R02367, EC 2.3.1.76). Catalysed by diacylglycerol O-acyltransferase 1: Dgat1; diacylglycerol O-acyltransferase 2-like protein 4: Awat2 (101701856).
* Links Retinyl palmitate and Hexadecanoic acid + Retinol. Retinyl palmitate + H2O <=> Retinol + Hexadecanoic acid (R02368, EC 3.1.1.-). Catalysed by patatin-like phospholipase domain-containing protein 4: Pnpla4 (101719226).
* Retinol <=> Retinal. Retinol + NAD+ <=> Retinal + NADH + H+ (R02124, EC 1.1.1.1, 1.1.1.105). Catalysed by S-(hydroxymethyl)glutathione dehydrogenase / alcohol dehydrogenase: 101707720, Adh5 (101717353); retinol dehydrogenase / 3alpha-hydroxysteroid dehydrogenase: Dhrs9; retinol dehydrogenase 16: Rdh16 (101698175); 17beta-estradiol 17-dehydrogenase / all-trans-retinol dehydrogenase (NAD+) / 3alpha(17beta)-hydroxysteroid dehydrogenase (NAD+): Hsd17b6; all-trans-retinol dehydrogenase (NAD+): Sdr16c5 (101723971); dehydrogenase/reductase SDR family member 7C: Dhrs7c (101724948).
* Retinal <=> beta-Carotene. beta-Carotene + Oxygen <=> 2 Retinal (R00032, EC 1.13.11.63). Catalysed by beta-carotene 15,15'-dioxygenase: Bco1 (101724039).
* Retinal <=> Retinoate. Retinal + NAD+ + H2O <=> Retinoate + NADH + H+ (R02123, EC 1.2.1.36). Catalysed by retinal dehydrogenase: LOC101696832 (101696832), LOC101697212 (101697212), Aldh1a2 (101699741), Aldh1a3 (101700669), 101705109, Aldh1a1 (101706446).
* Retinoate <=> all-trans-4-Hydroxyretinoic acid. Retinoate + [Reduced NADPH---hemoprotein reductase] + Oxygen <=> all-trans-4-Hydroxyretinoic acid + [Oxidized NADPH---hemoprotein reductase] + H2O (R08392, EC 1.14.14.1, 1.14.14.-). Catalysed by cytochrome P450 family 1 subfamily A1: 101707509; cytochrome P450 family 2 subfamily A: 101706775, 101707867, 101708686; cytochrome P450 family 2 subfamily B: 101700457, 101713256; cytochrome P450 family 2 subfamily C: 101708592, 101710990; cytochrome P450 family 2 subfamily S1: Cyp2s1 (101700677); cytochrome P450 family 2 subfamily W1: Cyp2w1 (101698313); cytochrome P450 family 3 subfamily A: 101700489; cytochrome P450 family 26 subfamily A: Cyp26a1 (101699044); cytochrome P450 family 26 subfamily B: Cyp26b1 (101714280); cytochrome P450 family 26 subfamily C: Cyp26c1 (101708363).
* Retinal <=> Retinoate. Retinal + Oxygen + H2O <=> Retinoate + Hydrogen peroxide (R02125, EC 1.2.3.1). Catalysed by aldehyde oxidase: LOC101710340 (101710340), Aox4 (101722324), Aox1 (101722898).
* Links Retinol and Retinyl ester. Acyl-CoA + Retinol <=> CoA + Retinyl ester (R02366, EC 2.3.1.76). Catalysed by diacylglycerol O-acyltransferase 1: Dgat1; diacylglycerol O-acyltransferase 2-like protein 4: Awat2.
* Links Retinyl ester and 11-cis-Retinol. Retinyl ester + H2O <=> 11-cis-Retinol + Fatty acid (R08388, EC 3.1.1.64). Catalysed by retinoid isomerohydrolase / lutein isomerase: Rpe65 (101716560).
* 11-cis-Retinol <=> 11-cis-Retinyl palmitate. Palmitoyl-CoA + 11-cis-Retinol <=> CoA + 11-cis-Retinyl palmitate (R08381, EC 2.3.1.76). Catalysed by diacylglycerol O-acyltransferase 1: Dgat1.
* 11-cis-Retinol <=> 11-cis-Retinyl palmitate. Palmitoylphosphatidylcholine + 11-cis-Retinol <=> 11-cis-Retinyl palmitate + 2-Acyl-sn-glycero-3-phosphocholine (R08389, EC 2.3.1.135). Catalysed by phosphatidylcholine-retinol O-acyltransferase: Lrat (101722664).
* Retinol <=> Retinal. Retinol + NADP+ <=> Retinal + NADPH + H+ (R08379, EC 1.1.1.300, 1.1.1.-). Catalysed by short-chain dehydrogenase/reductase 3: Dhrs3 (101707915); dehydrogenase/reductase SDR family member 4: Dhrs4 (101708169); retinol dehydrogenase 8: Rdh8 (101710179); retinol dehydrogenase 10: Rdh10 (101724742); retinol dehydrogenase 11: Rdh11 (101716314); retinol dehydrogenase 12: Rdh12 (101715642); retinol dehydrogenase 13: Rdh13 (101716026).
* Links Retinol and Retinyl ester. Phosphatidylcholine + Retinol <=> 2-Acyl-sn-glycero-3-phosphocholine + Retinyl ester (R08387, EC 2.3.1.135). Catalysed by phosphatidylcholine-retinol O-acyltransferase: Lrat.
* CoA <=> Acyl-carrier protein. CoA + Apo-[acyl-carrier protein] <=> Adenosine 3',5'-bisphosphate + Acyl-carrier protein (R01625, EC 2.7.8.-). Catalysed by 4'-phosphopantetheinyl transferase: Aasdhppt (101701763).
* Pantetheine 4'-phosphate <=> Dephospho-CoA. Dephospho-CoA + H2O <=> Pantetheine 4'-phosphate + AMP (R03036, EC 3.6.1.9). Catalysed by ectonucleotide pyrophosphatase/phosphodiesterase family member 1/3: Enpp3 (101705137), Enpp1 (101706464).
* Acetyl-CoA <=> Malonyl-CoA. Malonyl-CoA <=> Acetyl-CoA + CO2 (R00233, EC 4.1.1.9). Catalysed by malonyl-CoA decarboxylase: Mlycd (101716006).
* Malonyl-CoA <=> Very-long-chain 3-oxoacyl-CoA. Very-long-chain acyl-CoA + Malonyl-CoA <=> Very-long-chain 3-oxoacyl-CoA + CO2 + CoA (R10825, EC 2.3.1.199). Catalysed by elongation of very long chain fatty acids protein 6: Elovl6; elongation of very long chain fatty acids protein 2: Elovl2 (101699326); elongation of very long chain fatty acids protein 5: Elovl5 (101717423); elongation of very long chain fatty acids protein 1: Elovl1 (101705922); elongation of very long chain fatty acids protein 3: Elovl3 (101710549); elongation of very long chain fatty acids protein 4: Elovl4 (101701805); elongation of very long chain fatty acids protein 7: Elovl7 (101725989).
* Acetoacetyl-CoA <=> Acetoacetate. Succinyl-CoA + Acetoacetate <=> Succinate + Acetoacetyl-CoA (R00410, EC 2.8.3.5). Catalysed by 3-oxoacid CoA-transferase: Oxct2 (101716155), Oxct1 (101718900).
* Acetoacetyl-CoA <=> Acetoacetate. ATP + Acetoacetate + CoA <=> AMP + Diphosphate + Acetoacetyl-CoA (R01357, EC 6.2.1.16). Catalysed by acetoacetyl-CoA synthetase: Aacs (101700737).
* Cholesterol <=> Cholesterol sulfate. Cholesterol + Sulfate <=> Cholesterol sulfate + H2O (R08941, EC 3.1.6.2). Catalysed by steryl-sulfatase: Sts (101716720).
* Cholesterol <=> Cholesterol sulfate. Cholesterol + 3'-Phosphoadenylyl sulfate <=> Cholesterol sulfate + Adenosine 3',5'-bisphosphate (R08977, EC 2.8.2.2). Catalysed by alcohol sulfotransferase: Sult2b1 (101723933).
* Chenodeoxycholoyl-CoA <=> Chenodeoxycholate. Chenodeoxycholoyl-CoA + AMP + Diphosphate <=> Chenodeoxycholate + CoA + ATP (R08743, EC 6.2.1.7). Catalysed by solute carrier family 27 (fatty acid transporter), member 5: Slc27a5.
* Episterol <=> 5,7,24(28)-Ergostatrienol. Episterol + 2 Ferrocytochrome b5 + Oxygen + 2 H+ <=> 5,7,24(28)-Ergostatrienol + 2 Ferricytochrome b5 + 2 H2O (R07505). Catalysed by Delta7-sterol 5-desaturase: Sc5d.
* 24-Methylenecholesterol <=> 24-epi-Campesterol. 24-Methylenecholesterol + NADPH + H+ <=> 24-epi-Campesterol + NADP+ (R11096, EC 1.3.1.-). Catalysed by Delta24-sterol reductase: Dhcr24.
* beta-Alanine <=> beta-Alanyl-L-lysine. ATP + L-Lysine + beta-Alanine <=> ADP + Orthophosphate + beta-Alanyl-L-lysine (R00910, EC 6.3.2.11). Catalysed by carnosine synthase: Carns1 (101703269).
* beta-Alanine <=> Carnosine. ATP + L-Histidine + beta-Alanine <=> ADP + Orthophosphate + Carnosine (R01164, EC 6.3.2.11). Catalysed by carnosine synthase: Carns1.
* Carnosine <=> beta-Alanyl-N(pi)-methyl-L-histidine. S-Adenosyl-L-methionine + Carnosine <=> S-Adenosyl-L-homocysteine + beta-Alanyl-N(pi)-methyl-L-histidine (R02144, EC 2.1.1.22). Catalysed by carnosine N-methyltransferase: 101707014, Carnmt1 (101709582).
* beta-Alanine <=> Carnosine. Carnosine + H2O <=> beta-Alanine + L-Histidine (R01166, EC 3.4.13.18, 3.4.13.20). Catalysed by beta-Ala-His dipeptidase: Cndp1 (101707301); cytosolic nonspecific dipeptidase: Cndp2 (101709694).
* beta-Alanine + N(pi)-Methyl-L-histidine <=> beta-Alanyl-N(pi)-methyl-L-histidine. ATP + N(pi)-Methyl-L-histidine + beta-Alanine <=> ADP + Orthophosphate + beta-Alanyl-N(pi)-methyl-L-histidine (R03286, EC 6.3.2.11). Catalysed by carnosine synthase: Carns1.
* beta-Alanine + N(pi)-Methyl-L-histidine <=> beta-Alanyl-N(pi)-methyl-L-histidine. beta-Alanyl-N(pi)-methyl-L-histidine + H2O <=> beta-Alanine + N(pi)-Methyl-L-histidine (R03288, EC 3.4.13.20). Catalysed by beta-Ala-His dipeptidase: Cndp1.
* 3-Oxopropanoate <=> beta-Alanine. beta-Alanine + 2-Oxoglutarate <=> 3-Oxopropanoate + L-Glutamate (R00908, EC 2.6.1.19). Catalysed by 4-aminobutyrate aminotransferase / (S)-3-amino-2-methylpropionate transaminase: Abat.
* Propanoyl-CoA <=> (S)-Methylmalonyl-CoA. (S)-Methylmalonyl-CoA <=> Propanoyl-CoA + CO2 (R00923, EC 4.1.1.-). Catalysed by ethylmalonyl-CoA/methylmalonyl-CoA decarboxylase: Echdc1 (101721458).
* Methylmalonate <=> (R)-Methylmalonyl-CoA. Methylmalonate + CoA + ATP <=> (R)-Methylmalonyl-CoA + AMP + Diphosphate (R03383, EC 6.2.1.-). Catalysed by malonyl-CoA/methylmalonyl-CoA synthetase: Acsf3 (101708737).
* Propanoyl-CoA <=> 2-Methylacetoacetyl-CoA. Propanoyl-CoA + Acetyl-CoA <=> CoA + 2-Methylacetoacetyl-CoA (R00927, EC 2.3.1.16). Catalysed by acetyl-CoA acyltransferase 2: Acaa2; acetyl-CoA acyltransferase: Hadhb; acetyl-CoA acyltransferase 1: Acaa1, 101714191.
* Propanoyl-CoA <=> Enzyme N6-(S-propyldihydrolipoyl)lysine. Propanoyl-CoA + Enzyme N6-(dihydrolipoyl)lysine <=> CoA + Enzyme N6-(S-propyldihydrolipoyl)lysine (R10998, EC 2.3.1.168). Catalysed by 2-oxoisovalerate dehydrogenase E2 component (dihydrolipoyl transacylase): Dbt.
* 2,5-Dichloro-4-oxohex-2-enedioate <=> 2,5-Dichloro-carboxymethylenebut-2-en-4-olide. 2,5-Dichloro-carboxymethylenebut-2-en-4-olide + H2O <=> 2,5-Dichloro-4-oxohex-2-enedioate (R06835, EC 3.1.1.45). Catalysed by carboxymethylenebutenolidase: Cmbl (101723921).
* L-Glutamate <=> L-Glutamine. L-Glutamine + H2O <=> L-Glutamate + Ammonia (R00256, EC 3.5.1.2, 6.3.5.5). Catalysed by glutaminase: Gls2 (101705236), Gls (101719951); carbamoyl-phosphate synthase / aspartate carbamoyltransferase / dihydroorotase: Cad.
* 2-Oxoglutaramate <=> 2-Oxoglutarate. 2-Oxoglutaramate + H2O <=> 2-Oxoglutarate + Ammonia (R00269, EC 3.5.1.3). Catalysed by omega-amidase: Nit2 (101713989).
* L-Glutamate <=> (S)-1-Pyrroline-5-carboxylate. (S)-1-Pyrroline-5-carboxylate + NAD+ + 2 H2O <=> L-Glutamate + NADH + H+ (R00707, EC 1.2.1.88). Catalysed by 1-pyrroline-5-carboxylate dehydrogenase: Aldh4a1.
* 2-Oxoglutarate <=> L-Glutamate. L-Glutamate + NAD+ + H2O <=> 2-Oxoglutarate + Ammonia + NADH + H+ (R00243, EC 1.4.1.3). Catalysed by glutamate dehydrogenase (NAD(P)+): Glud1.
* Glycine + 2-Oxoglutarate <=> Glyoxylate + L-Glutamate. Glycine + H2O + Oxygen <=> Glyoxylate + Ammonia + Hydrogen peroxide (R00366, EC 1.4.3.3). Catalysed by D-amino-acid oxidase: Dao (101715888).
* Glyoxylate <=> Glycolate. Glycolate + NADP+ <=> Glyoxylate + NADPH + H+ (R00465, EC 1.1.1.79). Catalysed by glyoxylate/hydroxypyruvate reductase: Grhpr.
* Glyoxylate <=> (4R)-4-Hydroxy-2-oxoglutarate. (4R)-4-Hydroxy-2-oxoglutarate <=> Pyruvate + Glyoxylate (R00471, EC 4.1.3.16). Catalysed by 4-hydroxy-2-oxoglutarate aldolase: Hoga1 (101700602).
* (4R)-4-Hydroxy-2-oxoglutarate <=> L-erythro-4-Hydroxyglutamate. L-erythro-4-Hydroxyglutamate + 2-Oxoglutarate <=> (4R)-4-Hydroxy-2-oxoglutarate + L-Glutamate (R05052, EC 2.6.1.1). Catalysed by aspartate aminotransferase, cytoplasmic: Got1, Got1l1; aspartate aminotransferase, mitochondrial: Got2.
* L-erythro-4-Hydroxyglutamate <=> L-1-Pyrroline-3-hydroxy-5-carboxylate. L-1-Pyrroline-3-hydroxy-5-carboxylate + NAD+ + 2 H2O <=> L-erythro-4-Hydroxyglutamate + NADH + H+ (R04444, EC 1.2.1.88). Catalysed by 1-pyrroline-5-carboxylate dehydrogenase: Aldh4a1.
* L-erythro-4-Hydroxyglutamate <=> L-1-Pyrroline-3-hydroxy-5-carboxylate. L-1-Pyrroline-3-hydroxy-5-carboxylate + NADP+ + 2 H2O <=> L-erythro-4-Hydroxyglutamate + NADPH + H+ (R04445, EC 1.2.1.88). Catalysed by 1-pyrroline-5-carboxylate dehydrogenase: Aldh4a1.
* L-erythro-4-Hydroxyglutamate <=> L-4-Hydroxyglutamate semialdehyde. L-erythro-4-Hydroxyglutamate + NADH + H+ <=> L-4-Hydroxyglutamate semialdehyde + NAD+ + H2O (R05051, EC 1.2.1.88). Catalysed by 1-pyrroline-5-carboxylate dehydrogenase: Aldh4a1.
* L-Serine + Glyoxylate <=> Glycine + Hydroxypyruvate. L-Serine + Pyruvate <=> Hydroxypyruvate + L-Alanine (R00585, EC 2.6.1.51). Catalysed by alanine-glyoxylate transaminase / serine-glyoxylate transaminase / serine-pyruvate transaminase: Agxt.
* Pyridoxine <=> Pyridoxine phosphate. ATP + Pyridoxine <=> ADP + Pyridoxine phosphate (R01909, EC 2.7.1.35). Catalysed by pyridoxine kinase: Pdxk (101699531).
* Pyridoxine <=> Pyridoxine phosphate. Pyridoxine + Orthophosphate <=> Pyridoxine phosphate + H2O (R01911, EC 3.1.3.74). Catalysed by pyridoxal phosphatase: Pdxp (101719475); pyridoxal phosphate phosphatase PHOSPHO2: Phospho2 (101722484).
* Hydroxypyruvate <=> 2-Hydroxy-3-oxopropanoate (R01394, EC 5.3.1.22). Catalysed by hydroxypyruvate isomerase: Hyi (101709630).
* Glycine <=> L-2-Amino-3-oxobutanoic acid. Acetyl-CoA + Glycine <=> CoA + L-2-Amino-3-oxobutanoic acid (R00371, EC 2.3.1.29). Catalysed by glycine C-acetyltransferase: Gcat (101716933).
* Glycine <=> L-Threonine. L-Threonine <=> Glycine + Acetaldehyde (R00751, EC 4.1.2.48). Catalysed by threonine aldolase: 101703542.
* L-Threonine <=> L-2-Amino-3-oxobutanoic acid. L-Threonine + NAD+ <=> L-2-Amino-3-oxobutanoic acid + NADH + H+ (R01465, EC 1.1.1.103). Catalysed by threonine 3-dehydrogenase: 101705643.
* L-Aspartate <=> N-Acetyl-L-aspartate. Acetyl-CoA + L-Aspartate <=> CoA + N-Acetyl-L-aspartate (R00487, EC 2.3.1.17). Catalysed by aspartate N-acetyltransferase: Aspnat (101707458).
* L-Aspartate <=> N-Acetyl-L-aspartate. N-Acetyl-L-aspartate + H2O <=> Acetate + L-Aspartate (R00488, EC 3.5.1.15). Catalysed by aspartoacylase: Aspa (101719646).
* D-Aspartate <=> Oxaloacetate. D-Aspartate + H2O + Oxygen <=> Oxaloacetate + Ammonia + Hydrogen peroxide (R00359, EC 1.4.3.1). Catalysed by D-aspartate oxidase: Ddo (101707243).
* Acetate <=> Acetyl-CoA. Acetyl-CoA + H2O <=> CoA + Acetate (R00227, EC 3.1.2.1). Catalysed by acetyl-CoA hydrolase: Acot12 (101703913).
* Acetate <=> Acetyl adenylate. ATP + Acetate <=> Diphosphate + Acetyl adenylate (R00316, EC 6.2.1.1). Catalysed by acetyl-CoA synthetase: Acss2, Acss1.
* Acetyl adenylate <=> Acetyl-CoA. Acetyl adenylate + CoA <=> AMP + Acetyl-CoA (R00236, EC 6.2.1.1). Catalysed by acetyl-CoA synthetase: Acss2, Acss1.
* Acetaldehyde <=> Acetate. Acetaldehyde + NAD+ + H2O <=> Acetate + NADH + H+ (R00710, EC 1.2.1.3). Catalysed by aldehyde dehydrogenase (NAD+): Aldh16a1, Aldh1b1, Aldh2, Aldh3a2; aldehyde dehydrogenase family 9 member A1: Aldh9a1; aldehyde dehydrogenase family 7 member A1: Aldh7a1.
* Acetaldehyde <=> Acetate. Acetaldehyde + NADP+ + H2O <=> Acetate + NADPH + H+ (R00711, EC 1.2.1.5). Catalysed by aldehyde dehydrogenase (NAD(P)+): Aldh3a1, Aldh3b1, Aldh3b2.
* Pyruvate <=> (R)-Lactate. (R)-Lactate + 2 Ferricytochrome c <=> Pyruvate + 2 Ferrocytochrome c + 2 H+ (R00197, EC 1.1.2.4). Catalysed by D-lactate dehydrogenase (cytochrome): Ldhd (101711260).
* Acetyl phosphate <=> Acetate. Acetyl phosphate + H2O <=> Acetate + Orthophosphate (R00317, EC 3.6.1.7). Catalysed by acylphosphatase: Acyp1 (101720710), 101724176, Acyp2 (106007894).
* Pyruvate <=> Acetyl-CoA. Pyruvate + CoA + NAD+ <=> Acetyl-CoA + CO2 + NADH + H+ (R00209, EC 1.2.1.104). Catalysed by pyruvate dehydrogenase E1 component subunit alpha: Pdha2 (101710793), Pdha1 (101716937); pyruvate dehydrogenase E1 component subunit beta: Pdhb (101714134); dihydrolipoyl dehydrogenase: Dld; pyruvate dehydrogenase E2 component (dihydrolipoyllysine-residue acetyltransferase): Dlat (101698667).
* Pyruvate <=> (S)-Lactate. (S)-Lactate + NAD+ <=> Pyruvate + NADH + H+ (R00703, EC 1.1.1.27). Catalysed by L-lactate dehydrogenase: Ldhb (101699088), Ldhal6b (101703298), Ldha (101715364), Ldhc (101715932), 101724420.
* Pyruvate <=> L-Cysteine. L-Cysteine + H2O <=> Hydrogen sulfide + Pyruvate + Ammonia (R00782, EC 4.4.1.1, 4.4.1.13). Catalysed by kynurenine---oxoglutarate transaminase / cysteine-S-conjugate beta-lyase / glutamine---phenylpyruvate transaminase: Kyat3, Ccbl1; cystathionine gamma-lyase: Cth.
* L-Cystine <=> Thiocysteine. L-Cystine + H2O <=> Pyruvate + Ammonia + Thiocysteine (R02408, EC 4.4.1.1, 4.4.1.13). Catalysed by kynurenine---oxoglutarate transaminase / cysteine-S-conjugate beta-lyase / glutamine---phenylpyruvate transaminase: Kyat3, Ccbl1; cystathionine gamma-lyase: Cth.
* L-Cysteate <=> 3-Sulfopyruvate. L-Cysteate + 2-Oxoglutarate <=> 3-Sulfopyruvate + L-Glutamate (R02433, EC 2.6.1.1). Catalysed by aspartate aminotransferase, cytoplasmic: Got1, Got1l1; aspartate aminotransferase, mitochondrial: Got2.
* Pyruvate <=> Mercaptopyruvate. Mercaptopyruvate + Thioredoxin <=> Hydrogen sulfide + Pyruvate + Thioredoxin disulfide (R03105, EC 2.8.1.2). Catalysed by thiosulfate/3-mercaptopyruvate sulfurtransferase: Mpst (101697451), Tst (101698078).
* Mercaptopyruvate <=> L-Cysteine. L-Cysteine + 2-Oxoglutarate <=> Mercaptopyruvate + L-Glutamate (R00895, EC 2.6.1.3). Catalysed by cysteine transaminase: Cisd1 (101699751).
* 3-Sulfinylpyruvate <=> 3-Sulfino-L-alanine. 3-Sulfino-L-alanine + 2-Oxoglutarate <=> 3-Sulfinylpyruvate + L-Glutamate (R02619, EC 2.6.1.1). Catalysed by aspartate aminotransferase, cytoplasmic: Got1, Got1l1; aspartate aminotransferase, mitochondrial: Got2.
* 3-Sulfino-L-alanine <=> L-Cysteine. L-Cysteine + Oxygen <=> 3-Sulfino-L-alanine (R00893, EC 1.13.11.20). Catalysed by cysteine dioxygenase: Cdo1 (101721993).
* L-Cysteine + [Enzyme]-cysteine <=> [Enzyme]-S-sulfanylcysteine. [Enzyme]-cysteine + L-Cysteine <=> [Enzyme]-S-sulfanylcysteine + L-Alanine (R07460, EC 2.8.1.7). Catalysed by cysteine desulfurase: Nfs1 (101724186).
* 3-Sulfino-L-alanine <=> Hypotaurine. 3-Sulfino-L-alanine <=> Hypotaurine + CO2 (R02466, EC 4.1.1.15, 4.1.1.29). Catalysed by glutamate decarboxylase: Gad2, 101716322, Gad1; sulfinoalanine decarboxylase / aspartate 1-decarboxylase: Gadl1, Csad.
* Taurine <=> L-Cysteate. L-Cysteate <=> Taurine + CO2 (R01682, EC 4.1.1.15, 4.1.1.29). Catalysed by glutamate decarboxylase: Gad2, 101716322, Gad1; sulfinoalanine decarboxylase / aspartate 1-decarboxylase: Gadl1, Csad.
* Hypotaurine <=> Taurine. Hypotaurine + NADPH + H+ + Oxygen <=> Taurine + NADP+ + H2O (R12959, EC 1.8.1.-). Catalysed by dimethylaniline monooxygenase (N-oxide forming) / hypotaurine monooxygenase: Fmo4 (101707236), 101708672, Fmo1 (101709396), Fmo2 (101710590), Fmo3 (101711325), 101713566, Fmo5 (101720451).
* Mercaptopyruvate <=> L-Cysteine. L-Cysteine + 2-Oxoglutarate <=> Mercaptopyruvate + Glutamate (R00896, EC 2.6.1.1). Catalysed by aspartate aminotransferase, cytoplasmic: Got1, Got1l1; aspartate aminotransferase, mitochondrial: Got2.
* Phosphoenolpyruvate <=> Pyruvate. Nucleoside triphosphate + Pyruvate <=> NDP + Phosphoenolpyruvate (R02320, EC 2.7.1.40). Catalysed by pyruvate kinase: Pkm; pyruvate kinase isozymes R/L: Pklr.
* Oxaloacetate <=> L-Aspartate. L-Aspartate + H2O + Oxygen <=> Oxaloacetate + Ammonia + Hydrogen peroxide (R00357, EC 1.4.3.2). Catalysed by L-amino-acid oxidase: Il4i1.
* 2-Oxoglutarate <=> Succinyl-CoA. 2-Oxoglutarate + CoA + NAD+ <=> Succinyl-CoA + CO2 + NADH + H+ (R08549, EC 1.2.1.105). Catalysed by 2-oxoglutarate dehydrogenase E1 component: Ogdhl, Ogdh; dihydrolipoyl dehydrogenase: Dld; 2-oxoglutarate dehydrogenase E2 component (dihydrolipoamide succinyltransferase): Dlst.
* D-Glutamate <=> D-Glutamine. D-Glutamine + H2O <=> D-Glutamate + Ammonia (R01579, EC 3.5.1.2). Catalysed by glutaminase: Gls2, Gls.
* D-Glutamate <=> 5-Oxo-D-proline. D-Glutamate <=> 5-Oxo-D-proline + H2O (R01583, EC 4.2.1.48). Catalysed by D-glutamate cyclase: Dglucy (101711224).
* trans,trans-Farnesyl diphosphate <=> Squalene. 2 trans,trans-Farnesyl diphosphate + NADPH + H+ <=> Squalene + 2 Diphosphate + NADP+ (R06223, EC 2.5.1.21). Catalysed by farnesyl-diphosphate farnesyltransferase: Fdft1.
* Lanosterol <=> 4,4-Dimethyl-5alpha-cholesta-8,14,24-trien-3beta-ol. Lanosterol + 6 Reduced ferredoxin + 6 H+ + 3 Oxygen <=> 4,4-Dimethyl-5alpha-cholesta-8,14,24-trien-3beta-ol + Formate + 6 Oxidized ferredoxin + 4 H2O (R12323, EC 1.14.15.36). Catalysed by sterol 14alpha-demethylase: Cyp51a1.
* Zymosterol <=> 5alpha-Cholesta-7,24-dien-3beta-ol (R04804, EC 5.3.3.5). Catalysed by cholestenol Delta-isomerase: Ebp.
* Desmosterol <=> Cholesterol. Cholesterol + NADP+ <=> Desmosterol + H+ + NADPH (R01457, EC 1.3.1.72). Catalysed by Delta24-sterol reductase: Dhcr24.
* 7-Dehydrodesmosterol <=> 7-Dehydrocholesterol. 7-Dehydrodesmosterol + NADPH + H+ <=> 7-Dehydrocholesterol + NADP+ (R07507, EC 1.3.1.72). Catalysed by Delta24-sterol reductase: Dhcr24.
* Lathosterol <=> 5alpha-Cholesta-7,24-dien-3beta-ol. Lathosterol + NADP+ <=> 5alpha-Cholesta-7,24-dien-3beta-ol + NADPH + H+ (R05703, EC 1.3.1.72). Catalysed by Delta24-sterol reductase: Dhcr24.
* 2-Methylpropanoyl-CoA <=> 2-Methylprop-2-enoyl-CoA. 2-Methylpropanoyl-CoA + Acceptor <=> 2-Methylprop-2-enoyl-CoA + Reduced acceptor (R02661, EC 1.3.8.1, 1.3.8.5, 1.3.8.7, 1.3.99.-). Catalysed by butyryl-CoA dehydrogenase: Acads; acyl-CoA dehydrogenase: Acadm; short-chain 2-methylacyl-CoA dehydrogenase: Acadsb; isobutyryl-CoA dehydrogenase: Acad8 (101709235).
* 2-Methylprop-2-enoyl-CoA <=> (S)-3-Hydroxyisobutyryl-CoA. 2-Methylprop-2-enoyl-CoA + H2O <=> (S)-3-Hydroxyisobutyryl-CoA (R04224, EC 4.2.1.17). Catalysed by enoyl-CoA hydratase: Echs1; enoyl-CoA hydratase / 3-hydroxyacyl-CoA dehydrogenase / 3,2-trans-enoyl-CoA isomerase: Ehhadh; enoyl-CoA hydratase / long-chain 3-hydroxyacyl-CoA dehydrogenase: Hadha.
* (S)-3-Hydroxyisobutyryl-CoA <=> (S)-3-Hydroxyisobutyrate. (S)-3-Hydroxyisobutyryl-CoA + H2O <=> CoA + (S)-3-Hydroxyisobutyrate (R05064, EC 3.1.2.4). Catalysed by 3-hydroxyisobutyryl-CoA hydrolase: Hibch.
* (S)-3-Hydroxyisobutyrate <=> (S)-Methylmalonate semialdehyde. (S)-3-Hydroxyisobutyrate + NAD+ <=> (S)-Methylmalonate semialdehyde + NADH + H+ (R05066, EC 1.1.1.31). Catalysed by 3-hydroxyisobutyrate dehydrogenase: Hibadh (101705721).
* (S)-Methylmalonate semialdehyde <=> Propanoyl-CoA. (S)-Methylmalonate semialdehyde + CoA + NAD+ <=> Propanoyl-CoA + CO2 + NADH + H+ (R00935, EC 1.2.1.27). Catalysed by malonate-semialdehyde dehydrogenase (acetylating) / methylmalonate-semialdehyde dehydrogenase: Aldh6a1.
* (S)-Methylmalonate semialdehyde <=> Methylmalonate. (S)-Methylmalonate semialdehyde + NAD+ + H2O <=> Methylmalonate + NADH + H+ (R03869, EC 1.2.1.3). Catalysed by aldehyde dehydrogenase (NAD+): Aldh16a1, Aldh1b1, Aldh2, Aldh3a2; aldehyde dehydrogenase family 9 member A1: Aldh9a1; aldehyde dehydrogenase family 7 member A1: Aldh7a1.
* (S)-Methylmalonate semialdehyde <=> Methylmalonate. Methylmalonate + Hydrogen peroxide <=> (S)-Methylmalonate semialdehyde + Oxygen + H2O (R03871, EC 1.2.3.1). Catalysed by aldehyde oxidase: LOC101710340, Aox4, Aox1.
* (S)-Methylmalonate semialdehyde <=> L-3-Aminoisobutanoate. L-3-Aminoisobutanoate + 2-Oxoglutarate <=> (S)-Methylmalonate semialdehyde + L-Glutamate (R04188, EC 2.6.1.22). Catalysed by 4-aminobutyrate aminotransferase / (S)-3-amino-2-methylpropionate transaminase: Abat.
* 2-Methylpropanoyl-CoA <=> [Dihydrolipoyllysine-residue (2-methylpropanoyl)transferase] S-(2-methylpropanoyl)dihydrolipoyllysine. 2-Methylpropanoyl-CoA + Enzyme N6-(dihydrolipoyl)lysine <=> CoA + [Dihydrolipoyllysine-residue (2-methylpropanoyl)transferase] S-(2-methylpropanoyl)dihydrolipoyllysine (R02662, EC 2.3.1.168). Catalysed by 2-oxoisovalerate dehydrogenase E2 component (dihydrolipoyl transacylase): Dbt.
* (9Z,12Z,15Z)-Octadecatrienoic acid <=> Phosphatidylcholine. Phosphatidylcholine + H2O <=> 1-Acyl-sn-glycero-3-phosphocholine + (9Z,12Z,15Z)-Octadecatrienoic acid (R07859, EC 3.1.1.4). Catalysed by secretory phospholipase A2: Pla2g2c (101696389), Pla2g10 (101696546), Pla2g1b (101699902), Pla2g12b (101702299), Pla2g12a (101706727), Pla2g3 (101708051), LOC101710939 (101710939), Pla2g5 (101711308), LOC101711672 (101711672), Pla2g2e (101725417), LOC101725805 (101725805), Pla2g2f (101726523); phospholipase B1, membrane-associated: Plb1 (101699397); cytosolic phospholipase A2: Jmjd7 (101703792), Pla2g4a (101704061), Pla2g4e (101705849), Pla2g4f (101706202), Pla2g4c (101713091), Pla2g4d (101717491); calcium-independent phospholipase A2: Pla2g6 (101710669); HRAS-like suppressor 3: Pla2g16 (101712273), 101713128.
* Phosphatidylcholine <=> Phosphatidate. Phosphatidylcholine + H2O <=> Phosphatidate + Choline (R01310, EC 3.1.4.4). Catalysed by phospholipase D1/2: Pld1 (101700438), Pld2 (101713528); phospholipase D3/4: Pld4 (101698668), Pld3 (101722231).
* Phosphatidylcholine <=> Phosphatidylserine. Phosphatidylcholine + L-Serine <=> Phosphatidylserine + Choline (R07377). Catalysed by phosphatidylserine synthase 1: Ptdss1 (101708774).

The pathway described above: Metabolic pathways - Heterocephalus glaber (naked mole-rat)
KEGG pathway hgl01100
